286138.0 (lanl/friendlyNets): Cysteine and methionine metabolism
Organism: uncultured Dorea sp.
13 reactions and 14 genes.
The model file names no subsystems; reactions are grouped by the subsystem or pathway that their identifiers have in BiGG, VMH, KEGG or MetaCyc, so a group may be only a fragment of its pathway.

- Acetyl-CoA + L-Serine -> CoA + O-Acetyl-L-serine in the cytosol. acetyl-CoA:L-serine O-acetyltransferase (EC 2.3.1.30), encoded by SCH16487.1.
- H2S + O-Acetyl-L-serine -> Acetate + L-Cysteine in the cytosol. O3-acetyl-L-serine:hydrogen-sulfide 2-amino-2-carboxyethyltransferase (EC 2.5.1.47, 2.5.1.65), encoded by SCH50998.1.
- 2-Oxoglutarate + L-Cysteine <-> Mercaptopyruvate + L-Glutamate in the cytosol. L-Cysteine:2-oxoglutarate aminotransferase (EC 2.6.1.1, 2.6.1.3), encoded by SCH00121.1 or SCH49348.1 or SCH16671.1.
- L-Cysteine + O-Succinyl-L-homoserine <-> (2R)-2-azaniumyl-4-{[(2R)-2-azaniumyl-2-carboxylatoethyl]sulfanyl}butanoate + Succinate + H+ in the cytosol. O-Succinyl-L-homoserine succinate-lyase (adding cysteine) (EC 2.5.1.48, 4.2.99.9), encoded by SCH56287.1 or SCH80878.1 or SCH11344.1.
- 5-Methylthioadenosine + H2O <-> Adenine + 5-Methylthio-D-ribose in the cytosol. Methylthioadenosine methylthioribohydrolase (EC 3.2.2.16, 3.2.2.9), encoded by SCG92192.1 and SCG92192.1.
- H2O + S-Adenosyl-homocysteine <-> Adenine + S-Ribosylhomocysteine in the cytosol. S-Adenosyl-L-homocysteine homocysteinylribohydrolase (EC 3.2.2.9), encoded by SCG92192.1.
- O-Acetyl-L-homoserine + H2S2O3 + trdrd -> Acetate + H+ + Sulfite + Homocysteine + trdox in the cytosol. O-acetyl-L-homoserine acetate-lyase (L-homocysteine forming), encoded by SCH56287.1 or SCH80878.1 or SCH11344.1.
- Homocysteine + 5-Methyltetrahydrofolate <-> L-Methionine + Tetrahydrofolate in the cytosol. 5-Methyltetrahydrofolate:L-homocysteine S-methyltransferase (EC 2.1.1.13), encoded by SCH08923.1 or SCH08896.1.
- H2O + ATP + L-Methionine -> Phosphate + PPi + S-Adenosyl-L-methionine + H+ in the cytosol. ATP:L-methionine S-adenosyltransferase (EC 2.5.1.6), encoded by SCG95857.1 or SCG99768.1.
- H2S + O-Acetyl-L-homoserine -> Acetate + Homocysteine in the cytosol. O-acetyl-L-homoserine:hydrogen sulfide S-(3-amino-3-carboxypropyl)transferase (EC 2.5.1.49, 4.2.99.10), encoded by SCH56287.1 or SCH80878.1 or SCH11344.1.
- Succinyl-CoA + L-Homoserine -> CoA + O-Succinyl-L-homoserine in the cytosol. Succinyl-CoA:L-homoserine O-succinyltransferase (EC 2.3.1.46), encoded by SCH16980.1.
- O-Succinyl-L-homoserine + H2S -> Succinate + Homocysteine in the cytosol. O4-succinyl-L-homoserine:hydrogen sulfide S-(3-amino-3-carboxypropyl)transferase (EC 2.5.1.-, 2.5.1.48), encoded by SCH56287.1 or SCH80878.1 or SCH11344.1.
- H2O + S-Adenosyl-homocysteine -> Homocysteine + Adenosine in the cytosol. S-Adenosyl-L-homocysteine hydrolase (EC 3.3.1.1), no gene assigned.

Genes: SCH16487.1, SCG92192.1, SCH50998.1, SCH56287.1, SCH80878.1, SCH11344.1, SCG95857.1, SCG99768.1, SCH00121.1, SCH49348.1, SCH16671.1, SCH08923.1, SCH08896.1, SCH16980.1